GCA_009680455.1 (dienerlab/2026_strain_course): L-glutamate degradation II
Organism: an organism or community that the file does not name
8 reactions and 5 genes.

- 2-Oxoglutarate + L-Aspartate <=> L-Glutamate + Oxaloacetate in the cytosol. L-Aspartate:2-oxoglutarate aminotransferase (EC 2.6.1.1, 2.6.1.57, 2.6.1.27), encoded by WKRD01000005_1_256 or WKRD01000008_1_121 or WKRD01000010_1_33. KEGG R00355; MetaNetX MNXR96079.
- 2-Oxoglutarate + L-Phenylalanine <=> L-Glutamate + Phenylpyruvate in the cytosol. L-Phenylalanine:2-oxoglutarate aminotransferase (EC 2.6.1.1, 2.6.1.57, 2.6.1.27), encoded by WKRD01000005_1_256 or WKRD01000008_1_121 or WKRD01000010_1_33. MetaNetX MNXR102631.
- 2-Oxoglutarate + L-Tyrosine <=> L-Glutamate + p-hydroxyphenylpyruvate in the cytosol. L-Tyrosine:2-oxoglutarate aminotransferase (EC 2.6.1.1, 2.6.1.57, 2.6.1.27), encoded by WKRD01000005_1_256 or WKRD01000008_1_121 or WKRD01000010_1_33. KEGG R00734; MetaNetX MNXR105000.
- 2-Oxoglutarate + L-Cysteine <=> L-Glutamate + Mercaptopyruvate in the cytosol. L-Cysteine:2-oxoglutarate aminotransferase (EC 2.6.1.1, 2.6.1.57, 2.6.1.27), encoded by WKRD01000005_1_256 or WKRD01000008_1_121 or WKRD01000010_1_33. KEGG R00895, R00896; MetaNetX MNXR96990.
- 2-Oxoglutarate + L-Cysteate <=> L-Glutamate + 3-Sulfopyruvate in the cytosol. L-Cysteate:2-oxoglutarate aminotransferase (EC 2.6.1.1, 2.6.1.57, 2.6.1.27), encoded by WKRD01000005_1_256 or WKRD01000008_1_121 or WKRD01000010_1_33. KEGG R02433; MetaNetX MNXR95161.
- 2-Oxoglutarate + 3-Sulfinoalanine <=> L-Glutamate + 3-Sulfinopyruvate in the cytosol. 3-Sulfino-L-alanine:2-oxoglutarate aminotransferase (EC 2.6.1.1, 2.6.1.57, 2.6.1.27), encoded by WKRD01000005_1_256 or WKRD01000008_1_121 or WKRD01000010_1_33. KEGG R02619; MetaNetX MNXR107620.
- 2-Oxoglutarate + (2S,4R)-2-amino-4-hydroxypentanedioate <=> L-Glutamate + (2R)-2-hydroxy-4-oxopentanedioate in the cytosol. L-erythro-4-Hydroxyglutamate:2-oxoglutarate aminotransferase (EC 2.6.1.1, 2.6.1.57, 2.6.1.27), encoded by WKRD01000005_1_256 or WKRD01000008_1_121 or WKRD01000010_1_33.
- L-Aspartate => NH3 + Fumarate in the cytosol. L-Aspartate ammonia-lyase (EC 3.5.1.38, 3.5.1.1), encoded by WKRD01000005_1_25 or WKRD01000004_1_39. KEGG R00490; MetaNetX MNXR96099.